Organism: Rattus norvegicus
Category: Metabolite Pathway / Metabolic
Propagated by homology from SMP0019712

Reactions among these elements
1. Dihydroxyacetone phosphate + NADH => Glycerol 3-phosphate + NAD; enzyme: Glycerol-3-phosphate dehydrogenase [NAD(+)], cytoplasmic
2. Docosanoyl-CoA + Glycerol 3-phosphate => Coenzyme A + LysoPA(22:0/0:0); enzyme: Glycerol-3-phosphate acyltransferase (Gpat2)
3. LysoPA(22:0/0:0) + Oleoyl-CoA => Coenzyme A + PA(22:0/18:1(9Z)); enzyme: 1-Acyl-sn-glycerol-3-phosphate acyltransferase
4. PA(22:0/18:1(9Z)) + Water => DG(22:0/18:1(9Z)/0:0) + Phosphate; enzyme: Phosphatidate phosphatase
5. DG(22:0/18:1(9Z)/0:0) + Adrenoyl-CoA => TG(22:0/18:1(9Z)/22:4(7Z,10Z,13Z,16Z)) + Coenzyme A; enzyme: Diacylglycerol O-acyltransferase

Proteins
Glycerol-3-phosphate dehydrogenase [NAD(+)], cytoplasmic (Gpd1, Q5I0F4)

Metabolites
Adrenoyl-CoA; Coenzyme A; DG(22:0/18:1(9Z)/0:0); Dihydroxyacetone phosphate; Docosanoyl-CoA; Glycerol 3-phosphate; Hydrogen Ion; LysoPA(22:0/0:0); NAD; NADH; Oleoyl-CoA; PA(22:0/18:1(9Z)); Phosphate; TG(22:0/18:1(9Z)/22:4(7Z,10Z,13Z,16Z)); Water

Description
A triglyceride (TG, triacylglycerol, TAG, or triacylglyceride) is an ester derived from glycerol and three fatty acids. Triglycerides are the main constituents of body fat in humans and other animals, as well as vegetable fat. They are also present in the blood to enable the bidirectional transference of adipose fat and blood glucose from the liver, and are a major component of human skin oils. (Wikipedia) De novo biosynthesis of triglycerides is also known as the phosphatidic acid pathway, and it is mainly associated with the liver and adipose tissue. All membrane-localized enzymes are coloured dark green in the image. First, dihydroxyacetone phosphate (or glycerone phosphate) from glycolysis is used by the cytosolic enzyme glycerol-3-phosphate dehydrogenase [NAD(+)] to synthesize sn-glycerol 3-phosphate. Second, the mitochondrial outer membrane enzyme glycerol-3-phosphate acyltransferase esterifies an acyl-group to the sn-1 position of sn-glycerol 3-phosphate to form 1-acyl-sn-glycerol 3-phosphate (lysophosphatidic acid or LPA). The next three steps are localized to the endoplasmic reticulum membrane. The enzyme 1-acyl-sn-glycerol-3-phosphate acyltransferase converts LPA into phosphatidic acid (1,2-diacyl-sn-glycerol 3-phosphate) by esterifying an acyl-group to the sn-2 position of the glycerol backbone. Next, magnesium-dependent phosphatidate phosphatase catalyzes the conversion of phosphatidic acid into diacylglycerol. Last, the enzyme diacylglycerol O-acyltransferase synthesizes triacylglycerol from diacylglycerol and a fatty acyl-CoA.

References
PMID 15057822, PMID 22673903

Pathway: De Novo Triacylglycerol Biosynthesis TG(22:0/18:1(9Z)/22:4(7Z,10Z,13Z,16Z)) (SMP0169564)